Citric acid cycle in Escherichia coli O104 H4 str 11 4632 C4
Subsystem of AGORA2 Escherichia coli O104 H4 str 11 4632 C4, a genome-scale metabolic model of Escherichia coli O104 H4 str 11 4632 C4, version 2.01. It holds 26 reactions and 38 genes.

reaction | equation | compartment | EC | gene rule | PMID
aconitase (half-reaction A, Citrate hydro-lyase) | Citrate ⇌ cis-Aconitate + H2O | cytosol | 4.2.1.3 | EUNG_RS01215 or (EUNG_RS18845 and EUNG_RS18845) | -
aconitase (half-reaction B, Isocitrate hydro-lyase) | cis-Aconitate + H2O ⇌ Isocitrate | cytosol | 4.2.1.3 | EUNG_RS01215 or (EUNG_RS18845 and EUNG_RS18845) | -
isocitrate dehydrogenase NAD irreversible | Isocitrate + NAD+ → 2-Oxoglutarate + CO2 + NADH | cytosol | - | - | -
2-oxoglutarate dehydrogenase | 2-Oxoglutarate + H+ + Thiamine diphosphate → 3-Carboxy-1-hydroxypropyl-ThPP + CO2 | cytosol | 1.2.4.2 | 1068620.3.5085_13.peg or 1068620.3.520_11.peg or 1068620.3.521_12.peg | -
3-Carboxy-1-hydroxypropyl-ThPP:lipoamide | 3-Carboxy-1-hydroxypropyl-ThPP + lipoamide ⇌ S-Succinyldihydrolipoamide + Thiamine diphosphate | cytosol | 1.2.4.2 | 1068620.3.5085_13.peg or 1068620.3.520_11.peg or 1068620.3.521_12.peg | -
Isocitrate Dehydrogenase (NADP) | Isocitrate + NADP+ → 2-Oxoglutarate + CO2 + NADPH | cytosol | 1.1.1.42 | 1068620.3.1175_7.peg | -
Isocitrate lyase | Isocitrate → glyoxylate + Succinate | cytosol | 4.1.3.1 | 1068620.3.4501_41.peg | -
succinate dehydrogenase | FAD + Succinate → FADH2 + Fumarate | cytosol | - | - | -
fumarate reductase | Fumarate + Menaquinol 8 → Menaquinone 8 + Succinate | cytosol | 1.3.99.1 | 1068620.3.4686_26.peg or 1068620.3.4687_24.peg | -
Malate dehydrogenase (menaquinone 8 as acceptor) | L-malate + Menaquinone 8 → Menaquinol 8 + Oxaloacetate | cytosol | 1.1.5.4 | 1068620.3.2470_40.peg | -
Malate Dehydrogenase | L-malate + NAD+ ⇌ H+ + NADH + Oxaloacetate | cytosol | 1.1.1.299, 1.1.1.37 | 1068620.3.3629_38.peg or 1068620.3.652_38.peg | -
ITP oxaloacetate carboxy lyase adding ITP phosphoenolpyruvate forming, irreversible | ITP(3-) + Oxaloacetate → CO2 + IDP(3-) + Phosphoenolpyruvate | cytosol | - | WP_000050117.1 or EUNG_RS05995 | -
Oxaloacetate synthase, reversible | Citrate + CoA + H+ ⇌ Acetyl-CoA + H2O + Oxaloacetate | cytosol | 2.3.3.1, 2.3.3.3, 4.1.3.7 | 1068620.3.514.peg | -
phosphoenolpyruvate carboxykinase | ATP + Oxaloacetate → ADP + CO2 + Phosphoenolpyruvate | cytosol | 4.1.1.49 | EUNG_RS07345 | -
succinate dehydrogenase (irreversible) (menaquinone8) | Menaquinone 8 + Succinate → Fumarate + Menaquinol 8 | cytosol | - | 1068620.3.516_29.peg or 1068620.3.517_33.peg | -
fumarate reductase | 2-Demethylmenaquinol 8 + Fumarate → 2-Demethylmenaquinone 8 + Succinate | cytosol | 1.3.99.1 | 1068620.3.4686_26.peg or 1068620.3.4687_24.peg | -
succinate dehydrogenase (irreversible) | Ubiquinone-8 + Succinate → Fumarate + Ubiquinol-8 | cytosol | 1.3.5.2 | 1068620.3.516_29.peg or 1068620.3.517_33.peg | -
fumarate reductase | Fumarate + Ubiquinol-8 → Ubiquinone-8 + Succinate | cytosol | 1.3.99.1 | - | -
succinyl-CoA synthetase (ADP-forming) | ATP + CoA + Succinate ⇌ ADP + phosphate + Succinyl-CoA | cytosol | 6.2.1.5 | 1068620.3.522_21.peg or 1068620.3.523_20.peg | -
succinyl-CoA:enzyme N6-(dihydrolipoyl)lysine S-succinyltransferase, irreversible | dihydrolipoamide + Succinyl-CoA → S-Succinyldihydrolipoamide + CoA | cytosol | - | 1068620.3.5085_13.peg or 1068620.3.520_11.peg or 1068620.3.521_12.peg | -
Fumarase | Fumarate + H2O ⇌ L-malate | cytosol | 4.2.1.2 | 1068620.3.1714_36.peg or 1068620.3.1715_34.peg or 1068620.3.4619_34.peg or 1068620.3.4672_36.peg | -
(S)-Malate:FAD oxidoreductase, irreversible | FAD + L-malate → FADH2 + Oxaloacetate | cytosol | - | WP_000758086.1 or EUNG_RS13505 | -
Malate dehydrogenase (ubiquinone 8 as acceptor) | L-malate + Ubiquinone-8 → Oxaloacetate + Ubiquinol-8 | cytosol | 1.1.5.4 | 1068620.3.2470_40.peg | -
malic enzyme (NAD) | L-malate + NAD+ → CO2 + NADH + Pyruvate | cytosol | 1.1.1.38 | WP_000433475.1 or EUNG_RS18010 | -
Citrate Lyase | Citrate → Acetate + Oxaloacetate | cytosol | 4.1.3.6 | EUNG_RS23190 or EUNG_RS23195 or EUNG_RS23185 | -
succinate dehyrdogenase | FADH2 + Ubiquinone-8 ⇌ FAD + Ubiquinol-8 | cytosol | 1.3.99.1 | ((EUNG_RS22720 or EUNG_RS03005) and (EUNG_RS22725 or EUNG_RS03000 or WP_000775540.1)) or EUNG_RS22735 or EUNG_RS22730 | -

Genes: 1068620.3.5085_13.peg, 1068620.3.520_11.peg, 1068620.3.521_12.peg, EUNG_RS01215, EUNG_RS18845, EUNG_RS23190, EUNG_RS23195, EUNG_RS23185, 1068620.3.4686_26.peg, 1068620.3.4687_24.peg, 1068620.3.1714_36.peg, 1068620.3.1715_34.peg, 1068620.3.4619_34.peg, 1068620.3.4672_36.peg, 1068620.3.1175_7.peg, 1068620.3.4501_41.peg, WP_000758086.1, EUNG_RS13505, 1068620.3.3629_38.peg, 1068620.3.652_38.peg, 1068620.3.2470_40.peg, WP_000433475.1, EUNG_RS18010, WP_000050117.1, EUNG_RS05995, 1068620.3.514.peg, EUNG_RS07345, EUNG_RS22720, EUNG_RS03005, EUNG_RS22725, EUNG_RS03000, WP_000775540.1, EUNG_RS22735, EUNG_RS22730, 1068620.3.516_29.peg, 1068620.3.517_33.peg, 1068620.3.522_21.peg, 1068620.3.523_20.peg